Transport, Golgi in Chlamydomonas reinhardtii
Subsystem of iCre1355_hetero (pramotec/GSMN_chlamy), a genome-scale metabolic model of Chlamydomonas reinhardtii. It holds 7 reactions and 1 gene.

1. protein-linked hydroxyproline transport (Golgi) (4HPROtg)
   trans-4-Hydroxy-L-proline (protein-linked) [cytosol] <=> trans-4-Hydroxy-L-proline (protein-linked) [Golgi Apparatus]

2. S-Adenosylhomocysteine transport, Golgi (AHCYStg)
   S-Adenosyl-L-homocysteine [cytosol] <=> S-Adenosyl-L-homocysteine [Golgi Apparatus]

3. S-Adenosyl-L-methionine transport (Golgi) (AMETtg)
   S-Adenosyl-L-methionine [cytosol] <=> S-Adenosyl-L-methionine [Golgi Apparatus]

4. proton transport, Golgi (Htg)
   H+ [Golgi Apparatus] <=> H+ [cytosol]

5. UDP-arabinose transport (Golgi) (UDPARAtg)
   UDP-L-arabinose [cytosol] <=> UDP-L-arabinose [Golgi Apparatus]

6. UDP-galactose transporter, Golgi (UDPGALtg)
   UDP-galactose [cytosol] <=> UDP-galactose [Golgi Apparatus]
   Genes: Cre18.g748947.t1.1

7. udp intracellular transport, golgi (UDPtg)
   UDP [cytosol] + H+ [cytosol] <=> UDP [Golgi Apparatus]